One subsystem of filtered-Reactions.tbl (DriesClose/Validation-PaRMMoSaHN), a genome-scale metabolic model of an organism or community that the file does not name: 20 reactions and 3 genes.

1. Succinyl-CoA:acetyl-CoA C-acyltransferase, EC 2.3.1.9, 2.3.1.16
   CoA + 3-Oxoadipyl-CoA → Acetyl-CoA + Succinyl-CoA  (cytosol)
   Genes: HFBJIN_02335 or HFBJIN_18645

2. (S)-3-Hydroxybutanoyl-CoA:NAD+ oxidoreductase, EC 1.1.1.35
   NAD + (S)-3-Hydroxybutyryl-CoA ⇌ H+ + NADH + Acetoacetyl-CoA  (cytosol)
   Genes: HFBJIN_01740

3. (S)-3-Hydroxyhexadecanoyl-CoA:NAD+ oxidoreductase, EC 1.1.1.35
   NAD + (S)-3-Hydroxyhexadecanoyl-CoA ⇌ H+ + NADH + 3-Oxopalmitoyl-CoA  (cytosol)
   Genes: HFBJIN_01740

4. (S)-3-Hydroxydodecanoyl-CoA:NAD+ oxidoreductase, EC 1.1.1.35
   NAD + (S)-3-Hydroxydodecanoyl-CoA ⇌ H+ + NADH + 3-Oxododecanoyl-CoA  (cytosol)
   Genes: HFBJIN_01740

5. (S)-Hydroxydecanoyl-CoA:NAD+ oxidoreductase, EC 1.1.1.35
   NAD + (S)-Hydroxydecanoyl-CoA ⇌ H+ + NADH + 3-Oxodecanoyl-CoA  (cytosol)
   Genes: HFBJIN_01740

6. (S)-Hydroxyoctanoyl-CoA:NAD+ oxidoreductase, EC 1.1.1.35
   NAD + (S)-Hydroxyoctanoyl-CoA ⇌ H+ + NADH + 3-Oxooctanoyl-CoA  (cytosol)
   Genes: HFBJIN_01740

7. (S)-Hydroxyhexanoyl-CoA:NAD+ oxidoreductase, EC 1.1.1.35
   NAD + (S)-Hydroxyhexanoyl-CoA ⇌ H+ + NADH + 3-Oxohexanoyl-CoA  (cytosol)
   Genes: HFBJIN_01740

8. 3alpha,7alpha,24-trihydroxy-5beta-cholestanoyl-CoA:NAD+ oxidoreductase, EC 1.1.1.35
   NAD + 3alpha,7alpha,24-Trihydroxy-5beta-cholestanoyl-CoA ⇌ H+ + NADH + 3alpha,7alpha-Dihydroxy-5beta-24-oxocholestanoyl-CoA  (cytosol)
   Genes: HFBJIN_01740

9. 3alpha,7alpha,12alpha,24-tetrahydroxy-5beta-cholestanoyl-CoA:NAD+ oxidoreductase, EC 1.1.1.35
   NAD + 3alpha,7alpha,12alpha,24-Tetrahydroxy-5beta-cholestanoyl-CoA ⇌ H+ + NADH + 3alpha,7alpha,12alpha-Trihydroxy-5beta-24-oxocholestanoyl-CoA  (cytosol)
   Genes: HFBJIN_01740

10. 3alpha,7alpha,12alpha,24-tetrahydroxy-5beta-cholestanoyl-CoA:NAD+ oxidoreductase, EC 1.1.1.35
   NAD + (24R,25R)-3alpha,7alpha,12alpha,24-Tetrahydroxy-5beta-cholestan-26- oyl-CoA ⇌ H+ + NADH + 3alpha,7alpha,12alpha-Trihydroxy-5beta-24-oxocholestanoyl-CoA  (cytosol)
   Genes: HFBJIN_01740

11. (3S)-3-Hydroxyacyl-CoA:NAD+ oxidoreductase, EC 1.1.1.35
   NAD + (Hydroxymethylphenyl)succinyl-CoA ⇌ H+ + NADH + Benzoylsuccinyl-CoA  (cytosol)
   Genes: HFBJIN_01740

12. (S)-3-hydroxyacyl-CoA:NAD+ oxidoreductase, EC 1.1.1.35
   H+ + NADH + 3-Oxoadipyl-CoA → NAD + (3S)-3-Hydroxyadipyl-CoA  (cytosol)
   Genes: HFBJIN_01740

13. (3S)-3-Hydroxyacyl-CoA:NAD+ oxidoreductase, EC 1.1.1.35
   NAD + (S)-3-Hydroxyacyl-CoA ⇌ H+ + NADH + 3-Oxoacyl-CoA  (cytosol)
   Genes: HFBJIN_01740

14. (S)-3-Hydroxytetradecanoyl-CoA:NAD+ oxidoreductase, EC 1.1.1.35
   H+ + NADH + 3-Oxotetradecanoyl-CoA → NAD + (S)-3-Hydroxytetradecanoyl-CoA  (cytosol)
   Genes: HFBJIN_01740

15. rxn07680, EC 1.1.1.35
   NAD + 3-Hydroxy-OPC8-CoA ⇌ H+ + NADH + 3-Oxo-OPC8-CoA  (cytosol)
   Genes: HFBJIN_01740

16. rxn07684, EC 1.1.1.35
   NAD + 3-Hydroxy-OPC6-CoA ⇌ H+ + NADH + 3-Oxo-OPC6-CoA  (cytosol)
   Genes: HFBJIN_01740

17. rxn07688, EC 1.1.1.35
   NAD + 3-Hydroxy-OPC4-CoA ⇌ H+ + NADH + 3-Oxo-OPC4-CoA  (cytosol)
   Genes: HFBJIN_01740

18. 3-hydroxy-5-methylhex-4-enoyl-CoA:NAD+ oxidoreductase, EC 1.1.1.35
   NAD + 3-Hydroxy-5-methylhex-4-enoyl-CoA ⇌ H+ + NADH + 5-Methyl-3-oxo-4-hexenoyl-CoA  (cytosol)
   Genes: HFBJIN_01740

19. 3-hydroxyacyl-CoA dehydrogenase (3-oxooctadecanoyl-CoA), EC 1.1.1.35
   NAD + (S)-3-Hydroxyoctadecanoyl-CoA → H+ + NADH + 3-Oxostearoyl-CoA  (cytosol)
   Genes: HFBJIN_01740

20. 3-Hydroxy-2-methylpropanoate:NAD+ oxidoreductase, EC 1.1.1.35
   NAD + (2R)-3-hydroxy-2-methylpropanoate ⇌ H+ + NADH + (2S)-2-methyl-3-oxopropanoate  (cytosol)
   Genes: HFBJIN_01740

Genes: HFBJIN_02335, HFBJIN_18645, HFBJIN_01740

Subsystem: adipate degradation